Pentose phosphate pathway in an organism or community that the file does not name
Subsystem of SRR9220579.asm1 (Gibbons-Lab/2021_microbiome_course_data), a genome-scale metabolic model of an organism or community that the file does not name. It holds 15 reactions and 29 genes.
The model file names no subsystems; reactions are grouped by the subsystem or pathway that their identifiers have in BiGG, VMH, KEGG or MetaCyc, so a group may be only a fragment of its pathway.

1. Glucose 6-phosphate dehydrogenase, EC 1.1.1.363, 1.1.1.49
   D-Glucose 6-phosphate + NADP+ <-> 6-phospho-D-glucono-1,5-lactone + H+ + NADPH  (cytosol)
   Genes: k141_1552_24

2. 6-phosphogluconolactonase, EC 3.1.1.31
   6-phospho-D-glucono-1,5-lactone + H2O -> 6-Phospho-D-gluconate + H+  (cytosol)
   Genes: k141_1552_24 or k141_1830_18 or k141_319_18

3. 6-phosphogluconate dehydratase, EC 4.2.1.12
   6-Phospho-D-gluconate -> 2-Dehydro-3-deoxy-D-gluconate 6-phosphate + H2O  (cytosol)
   Genes: k141_1529_1 or k141_1552_23 or k141_548_7

4. 2-dehydro-3-deoxy-phosphogluconate aldolase, EC 4.1.2.14, 4.1.2.55
   2-Dehydro-3-deoxy-D-gluconate 6-phosphate -> Glyceraldehyde 3-phosphate + Pyruvate  (cytosol)
   Genes: k141_1521_16 or k141_1552_22

5. Transaldolase, EC 2.2.1.2
   Glyceraldehyde 3-phosphate + Sedoheptulose 7-phosphate <-> D-Erythrose 4-phosphate + D-Fructose 6-phosphate  (cytosol)
   Genes: k141_100_52 or k141_1634_5 or k141_563_2

6. Sedoheptulose 1,7-bisphosphate D-glyceraldehyde-3-phosphate-lyase, EC 4.1.2.13
   Sedoheptulose 1,7-bisphosphate <-> Dihydroxyacetone phosphate + D-Erythrose 4-phosphate  (cytosol)
   Genes: k141_1054_13 or k141_1292_7 or k141_1515_1 or k141_1533_3 or k141_928_3

7. Transketolase, EC 2.2.1.1
   D-Erythrose 4-phosphate + D-Xylulose 5-phosphate <-> D-Fructose 6-phosphate + Glyceraldehyde 3-phosphate  (cytosol)
   Genes: k141_1445_1 or k141_1634_6 or k141_741_3

8. Transketolase, EC 2.2.1.1
   Alpha-D-Ribose 5-phosphate + D-Xylulose 5-phosphate <-> Glyceraldehyde 3-phosphate + Sedoheptulose 7-phosphate  (cytosol)
   Genes: k141_1445_1 or k141_1634_6 or k141_741_3

9. Phosphofructokinase (s7p), EC 2.7.1.11
   ATP + Sedoheptulose 7-phosphate -> ADP + H+ + Sedoheptulose 1,7-bisphosphate  (cytosol)
   Genes: k141_100_18

10. Sedoheptulose-bisphosphatase, EC 3.1.3.11, 3.1.3.37
   H2O + Sedoheptulose 1,7-bisphosphate -> Phosphate + Sedoheptulose 7-phosphate  (cytosol)
   Genes: k141_100_27

11. Phosphogluconate dehydrogenase, EC 1.1.1.351, 1.1.1.44
   6-Phospho-D-gluconate + NADP+ -> CO2 + NADPH + D-Ribulose 5-phosphate  (cytosol)
   Genes: k141_125_61 or k141_1515_15

12. Ribulose 5-phosphate 3-epimerase, EC 5.1.3.1
   D-Ribulose 5-phosphate <-> D-Xylulose 5-phosphate  (cytosol)
   Genes: k141_138_32 or k141_1622_12 or k141_184_116

13. Ribose-5-phosphate isomerase, EC 5.3.1.6
   Alpha-D-Ribose 5-phosphate <-> D-Ribulose 5-phosphate  (cytosol)
   Genes: k141_160_13 or k141_184_110

14. Glucose 6 phosphate isomerase, EC 5.1.3.15, 5.3.1.9
   D-Glucose 6-phosphate <-> Beta D glucose 6 phosphate  (cytosol)
   Genes: k141_327_2

15. Beta-D-Glucose-6-phosphate NADP+ 1-oxoreductase, EC 1.1.1.363, 1.1.1.49
   Beta D glucose 6 phosphate + NADP+ -> 6-phospho-D-glucono-1,5-lactone + H+ + NADPH  (cytosol)
   Genes: k141_1552_24